One subsystem of Path2Models BMID000000142030, a genome-scale metabolic model of Prochlorococcus marinus (strain MIT 9515): 19 reactions and 12 genes.
The model assigns no subsystems; reactions are grouped by the KEGG pathway of their KEGG reaction, so a group may be only a fragment of its pathway. Arrows are two-way because the pipeline did not curate directions.

- H(+) + (6R)-5,10-methylenetetrahydrofolate + dUMP + NADPH <-> dTMP + NADP(+) + (6S)-5,6,7,8-tetrahydrofolate in the intracellular. 5,10-methylenetetrahydrofolate,NADPH:dUMP C-methyltransferase (EC 2.1.1.148), encoded by thyX [P9515_02761].
- H(+) + (6R)-5,10-methylenetetrahydrofolate + NADPH <-> 5-methyltetrahydrofolate(2-) + NADP(+) in the intracellular. 5-methyltetrahydrofolate:NADP+ oxidoreductase (EC 1.5.1.20, 1.7.99.5), encoded by P9515_RS00885 [P9515_01811].
- L-methionine zwitterion + (6S)-5,6,7,8-tetrahydrofolate <-> homocysteine zwitterion + 5-methyltetrahydrofolate(2-) in the intracellular. 5-Methyltetrahydrofolate:L-homocysteine S-methyltransferase (EC 2.1.1.13, 2.1.1.14), encoded by metH [P9515_09591].
- H(+) + NADH(2-) + (6R)-5,10-methylenetetrahydrofolate <-> 5-methyltetrahydrofolate(2-) + NAD(+) in the intracellular. 5-methyltetrahydrofolate:NAD+ oxidoreductase (EC 1.5.1.20), encoded by P9515_RS00885 [P9515_01811].
- 2 H(+) + 2 reduced ferredoxin + (6R)-5,10-methylenetetrahydrofolate <-> 2 oxidized ferredoxin + 5-methyltetrahydrofolate(2-) in the intracellular. 5-methyltetrahydrofolate:ferredoxin oxidoreductase (EC 1.5.7.1), encoded by P9515_RS00885 [P9515_01811].
- (6R)-5,10-methylenetetrahydrofolate + NAD(+) <-> NADH(2-) + (6R)-5,10-methenyltetrahydrofolate in the intracellular. 5,10-methylenetetrahydrofolate:NAD+ oxidoreductase (EC 1.5.1.15, 1.5.1.5), encoded by folD [P9515_11591].
- H2O + N(1)-(5-phospho-D-ribosyl)glycinamide(1-) + (6R)-5,10-methenyltetrahydrofolate <-> 2 H(+) + N(2)-formyl-N(1)-(5-phospho-D-ribosyl)glycinamide(2-) + (6S)-5,6,7,8-tetrahydrofolate in the intracellular. R04326 (EC 2.1.2.2), encoded by purN [P9515_09731] or purT [P9515_10891].
- H(+) + N(2)-formyl-N(1)-(5-phospho-D-ribosyl)glycinamide(2-) + (6S)-5,6,7,8-tetrahydrofolate <-> 10-formyltetrahydrofolate(2-) + N(1)-(5-phospho-D-ribosyl)glycinamide(1-) in the intracellular. 10-Formyltetrahydrofolate:5'-phosphoribosylglycinamide formyltransferase (EC 2.1.2.2), encoded by purN [P9515_09731] or purT [P9515_10891] or purH [P9515_02991].
- 10-formyltetrahydrofolate(2-) + 5-amino-1-(5-phospho-D-ribosyl)imidazole-4-carboxamide(2-) <-> 5-formamido-1-(5-phospho-D-ribosyl)imidazole-4-carboxamide(2-) + (6S)-5,6,7,8-tetrahydrofolate in the intracellular. 10-Formyltetrahydrofolate:5'-phosphoribosyl-5-amino-4-imidazolecarboxamide formyltransferase (EC 2.1.2.3), encoded by purH [P9515_02991] or purN [P9515_09731] or purT [P9515_10891].
- (6R)-5,10-methylenetetrahydrofolate + H2O + glycine <-> L-serine + (6S)-5,6,7,8-tetrahydrofolate in the intracellular. 5,10-Methylenetetrahydrofolate:glycine hydroxymethyltransferase (EC 2.1.2.1), encoded by glyA [P9515_02911] or gcvT [P9515_18781].
- NH4(+) + dihydrolipoylprotein + (6R)-5,10-methylenetetrahydrofolate <-> (6S)-5,6,7,8-tetrahydrofolate + S(8)-aminomethyldihydrolipoylprotein in the intracellular. S-aminomethyldihydrolipoylprotein:(6S)-tetrahydrofolate aminomethyltransferase (ammonia-forming) (EC 2.1.2.10), encoded by gcvT [P9515_18781] or glyA [P9515_02911].
- H2O + 10-formyltetrahydrofolate(2-) <-> H(+) + formate + (6S)-5,6,7,8-tetrahydrofolate in the intracellular. 10-Formyltetrahydrofolate amidohydrolase (EC 3.5.1.10), encoded by purU [P9515_18931].
- ATP + formate + (6S)-5,6,7,8-tetrahydrofolate <-> 10-formyltetrahydrofolate(2-) + ADP + phosphate in the intracellular. Formate:tetrahydrofolate ligase (ADP-forming) (EC 3.5.4.9, 6.3.4.3), encoded by purH [P9515_02991] or purN [P9515_09731] or purT [P9515_10891].
- H2O + (6R)-5,10-methenyltetrahydrofolate <-> H(+) + 10-formyltetrahydrofolate(2-) in the intracellular. 5,10-Methenyltetrahydrofolate 5-hydrolase (decyclizing) (EC 3.5.4.9, 6.3.4.3), encoded by folD [P9515_11591].
- (6S)-5,6,7,8-tetrahydrofolate + N-formylmethionyl-tRNA(fMet) <-> 10-formyltetrahydrofolate(2-) + Met-tRNA(Met) in the intracellular. 10-Formyltetrahydrofolate:L-methionyl-tRNA N-formyltransferase (EC 2.1.2.9), encoded by fmt [P9515_09171].
- D-alanine zwitterion + (6R)-5,10-methylenetetrahydrofolate + H2O <-> 2-methylserine zwitterion + (6S)-5,6,7,8-tetrahydrofolate in the intracellular. 5,10-Methylenetetrahydrofolate:D-alanine 2-hydroxymethyltransferase (EC 2.1.2.7), encoded by glyA [P9515_02911] or gcvT [P9515_18781].
- (6R)-5,10-methylenetetrahydrofolate + NADP(+) <-> (6R)-5,10-methenyltetrahydrofolate + NADPH in the intracellular. 5,10-methylenetetrahydrofolate:NADP+ oxidoreductase (EC 1.5.1.5), encoded by folD [P9515_11591].
- H(+) + ATP + 5-Formyltetrahydrofolate <-> H(+) + (6R)-5,10-methenyltetrahydrofolate + ADP + phosphate in the intracellular. 5-Formyltetrahydrofolate cyclo-ligase (ADP-forming) (EC 6.3.3.2), encoded by P9515_RS05525 [P9515_11441].
- H2O + (6R)-5,10-methenyltetrahydrofolate <-> H(+) + 5-Formyltetrahydrofolate in the intracellular. S-Aminomethyldihydrolipoylprotein:(6S)-tetrahydrofolate aminomethyltransferase (ammonia-forming) (EC 2.1.2.10), encoded by gcvT [P9515_18781].

Subsystem: One carbon pool by folate